Arachidonic acid metabolism in Methylophaga sp. (strain JAM1)
Subsystem of Path2Models BMID000000142194, a genome-scale metabolic model of Methylophaga sp. (strain JAM1). It holds 4 reactions and 3 genes.
The model assigns no subsystems; reactions are grouped by the KEGG pathway of their KEGG reaction, so a group may be only a fragment of its pathway. Arrows are two-way because the pipeline did not curate directions.

reaction | equation | compartment | EC | gene rule | PMID
MNXR17089_i: Glutathione: 15-HPETE oxidoreductase | 15(S)-HPETE(1-) + 2 glutathione <-> glutathione disulfide(2-) + H2O + 15(S)-HETE(1-) | intracellular | 1.11.1.9 | Q7A_2122 | -
MNXR60350_i: Glutathione: 5-HPETE oxidoreductase | 2 glutathione + 5(S)-HPTE <-> glutathione disulfide(2-) + H2O + 5-hydroxy-6E,8Z,11Z,14Z-icosatetraenoate | intracellular | 1.11.1.9 | Q7A_2122 | -
MNXR48431_i: Phosphatidylcholine 2-acylhydrolase | arachidonate + 1-acylglycerophosphocholine <-> a 1,2-diacyl-sn-glycero-3-phosphocholine + H2O | intracellular | 3.1.1.4 | Q7A_509 | -
MNXR59551_i: (5-Glutamyl)-peptide:amino-acid 5-glutamyltransferase | H(+) + an L-amino acid + leukotriene C4 <-> 5-L-glutamyl amino acid + leukotriene D4 | intracellular | 2.3.2.2 | Q7A_1232 | -

Genes: Q7A_2122, Q7A_509, Q7A_1232